One subsystem of SRR9222053.asm1 (Gibbons-Lab/2021_microbiome_course_data), a genome-scale metabolic model of an organism or community that the file does not name: 5 reactions and 8 genes.
The model file names no subsystems; reactions are grouped by the subsystem or pathway that their identifiers have in BiGG, VMH, KEGG or MetaCyc, so a group may be only a fragment of its pathway.

reaction | equation | compartment | EC | gene rule | PMID
CELLBpts_2 | Cellobiose [extracellular space] + 2 H+ [cytosol] + Phosphoenolpyruvate [cytosol] => Cellobiose 6 phosphate C12H21O14P [cytosol] + Pyruvate [cytosol] | several | - | k141_672_141 | -
DACHpts | Diacetylchitobiose [extracellular space] + Phosphoenolpyruvate [cytosol] => Diacetylchitobiose-6-phosphate [cytosol] + Pyruvate [cytosol] | several | - | k141_672_141 | -
GLCADpts | Alpha D-glucose [extracellular space] + Phosphoenolpyruvate [cytosol] => Alpha-D-glucose 6 phosphate [cytosol] + Pyruvate [cytosol] | several | - | k141_568_68 | -
D-sorbitol transport via PEP:Pyr PTS | Phosphoenolpyruvate [cytosol] + D-Sorbitol [extracellular space] => Pyruvate [cytosol] + D-Sorbitol 6-phosphate [cytosol] | several | - | (k141_251_14 and k141_251_15) or (k141_693_86 and k141_693_87) or (k141_251_13 and k141_251_14 and k141_251_15) | -
TGTpts | Phosphoenolpyruvate [cytosol] + Tagatose [extracellular space] => Pyruvate [cytosol] + D-Tagatose 6-phosphate [cytosol] | several | - | k141_554_22 | -

Genes: k141_672_141, k141_568_68, k141_251_14, k141_251_15, k141_693_86, k141_693_87, k141_251_13, k141_554_22

Subsystem: PEP-dependent transporter